Biosynthesis of secondary metabolites - Xenia sp. Carnegie-2017 (soft corals) (part 2 of 2)
KEGG pathway xen01110
Organism: Xenia sp. Carnegie-2017 (soft corals) (Eukaryotes > Animals > other Eumetazoa > Cnidarians)
The steps and any description are KEGG's general ones. This genome's genes are matched to them by orthology.
Only part of this genome's gene assignments is listed here.

[Further reactions]
  Links Triacylglycerol and 1,2-Diacyl-sn-glycerol. Triacylglycerol + CoA <=> 1,2-Diacyl-sn-glycerol + Acyl-CoA (R02251, EC 2.3.1.20). Catalysed by diacylglycerol O-acyltransferase 1: 124436472.
  Phosphatidylcholine <=> (9Z,12Z,15Z)-Octadecatrienoic acid. Phosphatidylcholine + H2O <=> 1-Acyl-sn-glycero-3-phosphocholine + (9Z,12Z,15Z)-Octadecatrienoic acid (R07859, EC 3.1.1.4). Catalysed by secretory phospholipase A2: 124445959, 124448068, 124451395; cytosolic phospholipase A2: 124434599.
  Phosphatidylethanolamine <=> 1,2-Diacyl-sn-glycerol. Phosphatidylethanolamine + H2O <=> 1,2-Diacyl-sn-glycerol + Ethanolamine phosphate (R02052, EC 3.1.4.62). Catalysed by ceramide phosphoethanolamine synthase / phosphatidylethanolamine phospholipase C: 124438740.
  Phosphatidylethanolamine <=> 1,2-Diacyl-sn-glycerol. CDP-ethanolamine + 1,2-Diacyl-sn-glycerol <=> CMP + Phosphatidylethanolamine (R02057, EC 2.7.8.1). Catalysed by ethanolaminephosphotransferase: 124450800.
  ADP <=> ATP. ATP + NDP <=> ADP + Nucleoside triphosphate (R00331, EC 2.7.4.6). Catalysed by nucleoside-diphosphate kinase: 124437122, 124445866, 124446675, 124447386, 124450892, 124451598, 124451599; adenylate/nucleoside-diphosphate kinase: 124442482.
  L-Ornithine <=> L-Glutamate 5-semialdehyde. L-Ornithine + 2-Oxoglutarate <=> L-Glutamate 5-semialdehyde + L-Glutamate (R00667, EC 2.6.1.13). Catalysed by ornithine--oxo-acid transaminase: 124443896.
  L-Glutamate 5-semialdehyde <=> L-Glutamyl 5-phosphate. L-Glutamate 5-semialdehyde + Orthophosphate + NADP+ <=> L-Glutamyl 5-phosphate + NADPH + H+ (R03313, EC 1.2.1.41). Catalysed by delta-1-pyrroline-5-carboxylate synthetase: 124444413.
  L-Ornithine <=> Putrescine. L-Ornithine <=> Putrescine + CO2 (R00670, EC 4.1.1.17). Catalysed by ornithine decarboxylase: 124451138.
  S-Adenosylmethioninamine + Putrescine <=> Spermidine. S-Adenosylmethioninamine + Putrescine <=> 5'-Methylthioadenosine + Spermidine (R01920, EC 2.5.1.16). Catalysed by spermidine synthase: 124443975.
  sn-Glycerol 3-phosphate <=> Glycerone phosphate. sn-Glycerol 3-phosphate + NAD+ <=> Glycerone phosphate + NADH + H+ (R00842, EC 1.1.1.8). Catalysed by glycerol-3-phosphate dehydrogenase (NAD+): 124437742.
  sn-Glycerol 3-phosphate <=> Glycerone phosphate. sn-Glycerol 3-phosphate + FAD <=> Glycerone phosphate + FADH2 (R00848, EC 1.1.5.3). Catalysed by glycerol-3-phosphate dehydrogenase: 124453159.
  sn-Glycerol 3-phosphate <=> 1-Acyl-sn-glycerol 3-phosphate. sn-Glycerol 3-phosphate + Acyl-CoA <=> 1-Acyl-sn-glycerol 3-phosphate + CoA (R00851, EC 2.3.1.15). Catalysed by glycerol-3-phosphate O-acyltransferase 1/2: 124444349; glycerol-3-phosphate O-acyltransferase 3/4: 124445002.
  D-Ribulose 5-phosphate <=> D-Xylulose 5-phosphate (R01529, EC 5.1.3.1). Catalysed by ribulose-phosphate 3-epimerase: 124440624.
  4-Hydroxy-3-polyprenylbenzoate <=> 3,4-Dihydroxy-5-polyprenylbenzoate. 4-Hydroxy-3-polyprenylbenzoate + 2 Reduced [2Fe-2S] ferredoxin + Oxygen + 2 H+ <=> 3,4-Dihydroxy-5-polyprenylbenzoate + 2 Oxidized [2Fe-2S] ferredoxin + H2O (R08770, EC 1.14.15.45). Catalysed by 4-hydroxy-3-polyprenylbenzoate 5-hydroxylase / 2-methoxy-6-polyprenylphenol 4-hydroxylase: 124443095.
  3,4-Dihydroxy-5-polyprenylbenzoate <=> 3-Methoxy-4-hydroxy-5-polyprenylbenzoate. 3,4-Dihydroxy-5-polyprenylbenzoate + S-Adenosyl-L-methionine <=> 3-Methoxy-4-hydroxy-5-polyprenylbenzoate + S-Adenosyl-L-homocysteine (R08771, EC 2.1.1.114). Catalysed by polyprenyldihydroxybenzoate methyltransferase / 3-demethylubiquinol 3-O-methyltransferase: 124450633.
  3-Methoxy-4-hydroxy-5-polyprenylbenzoate <=> 2-Polyprenyl-6-methoxyphenol. 3-Methoxy-4-hydroxy-5-polyprenylbenzoate <=> 2-Polyprenyl-6-methoxyphenol + CO2 (R08772, EC 4.1.1.130). Catalysed by 4-hydroxy-3-methoxy-5-polyprenylbenzoate decarboxylase: 124439184.
  2-Polyprenyl-6-methoxyphenol <=> 2-Polyprenyl-6-methoxy-1,4-benzoquinone. 2-Polyprenyl-6-methoxyphenol + Oxygen <=> 2-Polyprenyl-6-methoxy-1,4-benzoquinone + H2O (R08773, EC 1.14.13.-). Catalysed by 4-hydroxy-3-polyprenylbenzoate 5-hydroxylase / 2-methoxy-6-polyprenylphenol 4-hydroxylase: 124443095.
  2-Polyprenyl-6-methoxy-1,4-benzoquinone <=> 2-Polyprenyl-3-methyl-6-methoxy-1,4-benzoquinone. 2-Polyprenyl-6-methoxy-1,4-benzoquinone + S-Adenosyl-L-methionine <=> 2-Polyprenyl-3-methyl-6-methoxy-1,4-benzoquinone + S-Adenosyl-L-homocysteine (R08774). Catalysed by 2-methoxy-6-polyprenyl-1,4-benzoquinol methylase: 124434847.
  2-Polyprenyl-3-methyl-6-methoxy-1,4-benzoquinone <=> 2-Polyprenyl-3-methyl-5-hydroxy-6-methoxy-1,4-benzoquinone. 2-Polyprenyl-3-methyl-6-methoxy-1,4-benzoquinone + Reduced acceptor + Oxygen <=> 2-Polyprenyl-3-methyl-5-hydroxy-6-methoxy-1,4-benzoquinone + Acceptor + H2O (R08775, EC 1.14.13.-). Catalysed by 3-demethoxyubiquinol 3-hydroxylase: 124448390.
  2-Polyprenyl-3-methyl-5-hydroxy-6-methoxy-1,4-benzoquinone <=> Ubiquinone. 2-Polyprenyl-3-methyl-5-hydroxy-6-methoxy-1,4-benzoquinone + S-Adenosyl-L-methionine <=> Ubiquinone + S-Adenosyl-L-homocysteine (R08781, EC 2.1.1.64). Catalysed by polyprenyldihydroxybenzoate methyltransferase / 3-demethylubiquinol 3-O-methyltransferase: 124450633.
  2-Polyprenyl-3-methyl-6-methoxy-1,4-benzoquinone <=> 2-Polyprenyl-3-methyl-5-hydroxy-6-methoxy-1,4-benzoquinone. 2-Polyprenyl-3-methyl-6-methoxy-1,4-benzoquinone + NADH + Oxygen <=> 2-Polyprenyl-3-methyl-5-hydroxy-6-methoxy-1,4-benzoquinone + NAD+ + H2O (R13408, EC 1.14.13.253). Catalysed by 3-demethoxyubiquinone 3-hydroxylase (NADH): 124448390.
  D-Fructose 6-phosphate <=> D-Fructose 1,6-bisphosphate. ATP + D-Fructose 6-phosphate <=> ADP + D-Fructose 1,6-bisphosphate (R00756, EC 2.7.1.11). Catalysed by 6-phosphofructokinase 1: 124458031.
  D-Fructose 1,6-bisphosphate <=> Glycerone phosphate + D-Glyceraldehyde 3-phosphate (R01068, EC 4.1.2.13). Catalysed by fructose-bisphosphate aldolase, class I: 124434917.
  D-Glyceraldehyde 3-phosphate <=> Glycerone phosphate (R01015, EC 5.3.1.1). Catalysed by triosephosphate isomerase (TIM): 124443624.
  D-Glyceraldehyde 3-phosphate <=> 3-Phospho-D-glyceroyl phosphate. D-Glyceraldehyde 3-phosphate + Orthophosphate + NAD+ <=> 3-Phospho-D-glyceroyl phosphate + NADH + H+ (R01061, EC 1.2.1.12). Catalysed by glyceraldehyde 3-phosphate dehydrogenase (phosphorylating): 124444927.
  D-Glyceraldehyde 3-phosphate + D-Fructose 6-phosphate <=> D-Erythrose 4-phosphate + D-Xylulose 5-phosphate. D-Fructose 6-phosphate + D-Glyceraldehyde 3-phosphate <=> D-Erythrose 4-phosphate + D-Xylulose 5-phosphate (R01067, EC 2.2.1.1). Catalysed by transketolase: 124434408, 124434478.
  D-Glyceraldehyde 3-phosphate + Sedoheptulose 7-phosphate <=> D-Xylulose 5-phosphate + D-Ribose 5-phosphate. Sedoheptulose 7-phosphate + D-Glyceraldehyde 3-phosphate <=> D-Ribose 5-phosphate + D-Xylulose 5-phosphate (R01641, EC 2.2.1.1). Catalysed by transketolase: 124434408, 124434478.
  D-Ribose 5-phosphate <=> 5-Phospho-alpha-D-ribose 1-diphosphate. ATP + D-Ribose 5-phosphate <=> AMP + 5-Phospho-alpha-D-ribose 1-diphosphate (R01049, EC 2.7.6.1). Catalysed by ribose-phosphate pyrophosphokinase: 124446721.
  D-Glyceraldehyde 3-phosphate + Sedoheptulose 7-phosphate <=> D-Erythrose 4-phosphate + D-Fructose 6-phosphate. Sedoheptulose 7-phosphate + D-Glyceraldehyde 3-phosphate <=> D-Erythrose 4-phosphate + D-Fructose 6-phosphate (R08575, EC 2.2.1.2). Catalysed by transaldolase: 124438444.
  D-Fructose 6-phosphate <=> D-Fructose 1,6-bisphosphate. D-Fructose 1,6-bisphosphate + H2O <=> D-Fructose 6-phosphate + Orthophosphate (R00762, EC 3.1.3.11). Catalysed by fructose-1,6-bisphosphatase I: 124450269.
  2-Oxoadipate <=> Glutaryl-CoA. 2-Oxoadipate + CoA + NAD+ <=> Glutaryl-CoA + CO2 + NADH + H+ (R01933, EC 1.2.1.-). Catalysed by dihydrolipoyl dehydrogenase: 124445064; 2-oxoglutarate dehydrogenase E2 component (dihydrolipoamide succinyltransferase): 124441944; 2-oxoadipate dehydrogenase E1 component: 124441974.
  Glutaryl-CoA <=> Crotonoyl-CoA. Glutaryl-CoA + Electron-transferring flavoprotein <=> Crotonoyl-CoA + Reduced electron-transferring flavoprotein + CO2 (R02488, EC 1.3.8.6). Catalysed by glutaryl-CoA dehydrogenase: 124444898.
  L-2-Aminoadipate 6-semialdehyde <=> N6-(L-1,3-Dicarboxypropyl)-L-lysine. N6-(L-1,3-Dicarboxypropyl)-L-lysine + NAD+ + H2O <=> L-Glutamate + L-2-Aminoadipate 6-semialdehyde + NADH + H+ (R02313, EC 1.5.1.9). Catalysed by alpha-aminoadipic semialdehyde synthase: 124434613.
  N6-(L-1,3-Dicarboxypropyl)-L-lysine <=> L-Lysine. N6-(L-1,3-Dicarboxypropyl)-L-lysine + NADP+ + H2O <=> L-Lysine + 2-Oxoglutarate + NADPH + H+ (R00716, EC 1.5.1.8). Catalysed by alpha-aminoadipic semialdehyde synthase: 124434613.
  L-2-Aminoadipate <=> L-2-Aminoadipate 6-semialdehyde. L-2-Aminoadipate 6-semialdehyde + NAD+ + H2O <=> L-2-Aminoadipate + NADH + H+ (R03102, EC 1.2.1.31). Catalysed by aldehyde dehydrogenase family 7 member A1: 124450242.
  L-2-Aminoadipate <=> L-2-Aminoadipate 6-semialdehyde. L-2-Aminoadipate 6-semialdehyde + NADP+ + H2O <=> L-2-Aminoadipate + NADPH + H+ (R03103, EC 1.2.1.31). Catalysed by aldehyde dehydrogenase family 7 member A1: 124450242.
  Cephalosporin C <=> (7R)-7-(5-Carboxy-5-oxopentanoyl)aminocephalosporinate. Cephalosporin C + H2O + Oxygen <=> (7R)-7-(5-Carboxy-5-oxopentanoyl)aminocephalosporinate + Ammonia + Hydrogen peroxide (R07400, EC 1.4.3.3). Catalysed by D-amino-acid oxidase: 124433497.
  S-Adenosyl-L-methionine <=> S-Adenosylmethioninamine. S-Adenosyl-L-methionine + H+ <=> S-Adenosylmethioninamine + CO2 (R00178, EC 4.1.1.50). Catalysed by S-adenosylmethionine decarboxylase: 124442289.
  L-Arginine <=> L-Citrulline. 2 L-Arginine + 4 Oxygen + 3 NADPH + 3 H+ <=> 2 Nitric oxide + 2 L-Citrulline + 3 NADP+ + 4 H2O (R00557, EC 1.14.13.39). Catalysed by nitric-oxide synthase, brain: 124433818.
  Propanoyl-CoA <=> (S)-Methylmalonyl-CoA. ATP + Propanoyl-CoA + HCO3- <=> ADP + Orthophosphate + (S)-Methylmalonyl-CoA (R01859, EC 6.4.1.3). Catalysed by propionyl-CoA carboxylase alpha subunit: 124446733; propionyl-CoA carboxylase beta subunit: 124445297.
  Isocitrate <=> 2-Oxoglutarate. Isocitrate + NAD+ <=> 2-Oxoglutarate + CO2 + NADH + H+ (R00709, EC 1.1.1.41). Catalysed by isocitrate dehydrogenase (NAD+): 124444958, 124447422, 124459468.
  Isocitrate <=> Oxalosuccinate. Isocitrate + NADP+ <=> Oxalosuccinate + NADPH + H+ (R01899, EC 1.1.1.42). Catalysed by isocitrate dehydrogenase: 124433420, 124453108.
  Oxalosuccinate <=> 2-Oxoglutarate. Oxalosuccinate <=> 2-Oxoglutarate + CO2 (R00268, EC 1.1.1.42). Catalysed by isocitrate dehydrogenase: 124433420, 124453108.
  (S)-Malate <=> Fumarate. (S)-Malate <=> Fumarate + H2O (R01082, EC 4.2.1.2). Catalysed by fumarate hydratase, class II: 124440941.
  D-Glucose 1-phosphate <=> alpha-D-Glucose 6-phosphate (R00959, EC 5.4.2.2). Catalysed by phosphoglucomutase: 124440094; phosphoglucomutase / phosphopentomutase: 124445386.
  alpha-D-Glucose 6-phosphate <=> beta-D-Glucose 6-phosphate (R02739, EC 5.1.3.15, 5.3.1.9). Catalysed by glucose-6-phosphate 1-epimerase: 124451072; glucose-6-phosphate isomerase: 124436373.
  beta-D-Glucose 6-phosphate <=> D-Glucono-1,5-lactone 6-phosphate. beta-D-Glucose 6-phosphate + NADP+ <=> D-Glucono-1,5-lactone 6-phosphate + NADPH + H+ (R02736, EC 1.1.1.363, 1.1.1.49). Catalysed by glucose-6-phosphate 1-dehydrogenase: 124435403; hexose-6-phosphate dehydrogenase: 124452585.
  D-Glucono-1,5-lactone 6-phosphate <=> 6-Phospho-D-gluconate. D-Glucono-1,5-lactone 6-phosphate + H2O <=> 6-Phospho-D-gluconate (R02035, EC 3.1.1.31). Catalysed by 6-phosphogluconolactonase: 124437519; hexose-6-phosphate dehydrogenase: 124452585.
  6-Phospho-D-gluconate <=> D-Ribulose 5-phosphate. 6-Phospho-D-gluconate + NADP+ <=> D-Ribulose 5-phosphate + CO2 + NADPH + H+ (R01528, EC 1.1.1.44). Catalysed by 6-phosphogluconate dehydrogenase: 124443737.
  6-Phospho-D-gluconate <=> D-Ribulose 5-phosphate. 6-Phospho-D-gluconate + NAD+ <=> D-Ribulose 5-phosphate + CO2 + NADH + H+ (R10221, EC 1.1.1.343). Catalysed by 6-phosphogluconate dehydrogenase: 124443737.
  beta-D-Glucose 6-phosphate <=> D-Glucono-1,5-lactone 6-phosphate. beta-D-Glucose 6-phosphate + NAD+ <=> D-Glucono-1,5-lactone 6-phosphate + NADH + H+ (R10907, EC 1.1.1.363). Catalysed by glucose-6-phosphate 1-dehydrogenase: 124435403.
  alpha-D-Glucose 6-phosphate <=> beta-D-Fructose 6-phosphate (R02740, EC 5.3.1.9). Catalysed by glucose-6-phosphate isomerase: 124436373.
  alpha-D-Glucose 6-phosphate <=> D-Fructose 6-phosphate (R13199, EC 5.3.1.9). Catalysed by glucose-6-phosphate isomerase: 124436373.
  D-Glucose 1-phosphate <=> D-Glucose 6-phosphate (R08639, EC 5.4.2.2). Catalysed by phosphoglucomutase: 124440094.
  D-Glucose 6-phosphate <=> D-Glucose. ATP + D-Glucose <=> ADP + D-Glucose 6-phosphate (R00299, EC 2.7.1.1). Catalysed by hexokinase: 124445024.
  D-Glucono-1,5-lactone <=> D-Gluconic acid. D-Glucono-1,5-lactone + H2O <=> D-Gluconic acid (R01519, EC 3.1.1.17). Catalysed by gluconolactonase: 124452450.
  D-Glucose 6-phosphate <=> D-Fructose 6-phosphate (R00771, EC 5.3.1.9). Catalysed by glucose-6-phosphate isomerase: 124436373.
  D-Glucose 6-phosphate <=> 1D-myo-Inositol 3-phosphate (R07324, EC 5.5.1.4). Catalysed by myo-inositol-1-phosphate synthase: 124459551.
  1D-myo-Inositol 3-phosphate <=> myo-Inositol. 1D-myo-Inositol 3-phosphate + H2O <=> myo-Inositol + Orthophosphate (R01187, EC 3.1.3.25). Catalysed by myo-inositol-1(or 4)-monophosphatase: 124436225.
  Starch <=> D-Glucose 1-phosphate. Starch + Orthophosphate <=> Amylose + D-Glucose 1-phosphate (R02111, EC 2.4.1.1). Catalysed by glycogen phosphorylase: 124442761; glycogen debranching enzyme: 124444428.
  Succinate <=> Succinyl-CoA. GTP + Succinate + CoA <=> GDP + Orthophosphate + Succinyl-CoA (R00432, EC 6.2.1.4). Catalysed by succinyl-CoA synthetase alpha subunit: 124444280; succinyl-CoA synthetase beta subunit: 124434777, 124446312.
  Succinate <=> Succinyl-CoA. ITP + Succinate + CoA <=> IDP + Orthophosphate + Succinyl-CoA (R00727, EC 6.2.1.4). Catalysed by succinyl-CoA synthetase alpha subunit: 124444280; succinyl-CoA synthetase beta subunit: 124434777, 124446312.
  Succinate <=> Fumarate. Quinone + Succinate <=> Hydroquinone + Fumarate (R02164, EC 1.3.5.1). Catalysed by succinate dehydrogenase (ubiquinone) flavoprotein subunit: 124433486; succinate dehydrogenase (ubiquinone) iron-sulfur subunit: 124443668; succinate dehydrogenase (ubiquinone) cytochrome b560 subunit: 124446065; succinate dehydrogenase (ubiquinone) membrane anchor subunit: 124445781.
  L-Threonine <=> 2-Oxobutanoate. L-Threonine <=> 2-Oxobutanoate + Ammonia (R00996, EC 4.3.1.19). Catalysed by L-serine/L-threonine ammonia-lyase: 124433737.
  Fe-coproporphyrin III <=> Coproporphyrin III. Fe-coproporphyrin III + 2 H+ <=> Coproporphyrin III + Fe2+ (R11329, EC 4.99.1.9). Catalysed by protoporphyrin/coproporphyrin ferrochelatase: 124451482.
  Aminofructose 6-phosphate <=> Iminoerythrose 4-phosphate. Aminofructose 6-phosphate + D-Ribose 5-phosphate <=> Iminoerythrose 4-phosphate + Sedoheptulose 7-phosphate (R06590, EC 2.2.1.1). Catalysed by transketolase: 124434408, 124434478.
  AMP <=> ADP. ADP + H2O <=> AMP + Orthophosphate (R00122, EC 3.6.1.5). Catalysed by apyrase: 124444543.
  AMP <=> ADP. ATP + AMP <=> 2 ADP (R00127, EC 2.7.4.3). Catalysed by adenylate kinase: 124438717, 124443414, 124448905; adenylate kinase: 124457146; adenylate/nucleoside-diphosphate kinase: 124442482.
  AMP <=> IMP. AMP + H2O <=> IMP + Ammonia (R00181, EC 3.5.4.6). Catalysed by AMP deaminase: 124445763.
  IMP <=> 1-(5'-Phosphoribosyl)-5-formamido-4-imidazolecarboxamide. IMP + H2O <=> 1-(5'-Phosphoribosyl)-5-formamido-4-imidazolecarboxamide (R01127, EC 3.5.4.10). Catalysed by phosphoribosylaminoimidazolecarboxamide formyltransferase / IMP cyclohydrolase: 124440067.
  IMP <=> Xanthosine 5'-phosphate. IMP + NAD+ + H2O <=> Xanthosine 5'-phosphate + NADH + H+ (R01130, EC 1.1.1.205). Catalysed by IMP dehydrogenase: 124445373.
  Xanthosine 5'-phosphate <=> Xanthine. Xanthosine 5'-phosphate + Diphosphate <=> Xanthine + 5-Phospho-alpha-D-ribose 1-diphosphate (R02142, EC 2.4.2.8). Catalysed by hypoxanthine phosphoribosyltransferase: 124440625.
  Xanthosine 5'-phosphate <=> Xanthosine. Xanthosine 5'-phosphate + H2O <=> Xanthosine + Orthophosphate (R02719, EC 3.1.3.5). Catalysed by 5'-nucleotidase: 124436868, 124443983; 5'-nucleotidase: 124441799.
  Xanthosine <=> Xanthine. Xanthosine + Orthophosphate <=> Xanthine + alpha-D-Ribose 1-phosphate (R02297, EC 2.4.2.1). Catalysed by purine-nucleoside phosphorylase: 124435814.
  AMP <=> ADP. Nucleoside triphosphate + AMP <=> NDP + ADP (R00333, EC 2.7.4.10). Catalysed by nucleoside-triphosphate--adenylate kinase: 124437833.
  L-Asparagine <=> L-Aspartate. L-Asparagine + H2O <=> L-Aspartate + Ammonia (R00485, EC 3.5.1.1). Catalysed by L-asparaginase / beta-aspartyl-peptidase: 124433548, 124436058, 124437454, 124446734, 124449508, 124451316, 124451317, 124451595.
  Sulfate <=> Adenylyl sulfate. ATP + Sulfate <=> Diphosphate + Adenylyl sulfate (R00529, EC 2.7.7.4). Catalysed by 3'-phosphoadenosine 5'-phosphosulfate synthase: 124452721.
  L-Asparagine <=> L-Aspartate. ATP + L-Aspartate + L-Glutamine + H2O <=> AMP + Diphosphate + L-Asparagine + L-Glutamate (R00578, EC 6.3.5.4). Catalysed by asparagine synthase (glutamine-hydrolysing): 124440158.
  Ethanol <=> Acetaldehyde. Ethanol + NADP+ <=> Acetaldehyde + NADPH + H+ (R00746, EC 1.1.1.2). Catalysed by alcohol dehydrogenase (NADP+): 124441940, 124442542, 124444971.
  Ethanol <=> Acetaldehyde. Ethanol + NAD+ <=> Acetaldehyde + NADH + H+ (R00754, EC 1.1.1.1). Catalysed by S-(hydroxymethyl)glutathione dehydrogenase / alcohol dehydrogenase: 124455580.
  5-Phosphoribosylamine <=> 5-Phospho-alpha-D-ribose 1-diphosphate. 5-Phosphoribosylamine + Diphosphate + L-Glutamate <=> L-Glutamine + 5-Phospho-alpha-D-ribose 1-diphosphate + H2O (R01072, EC 2.4.2.14). Catalysed by amidophosphoribosyltransferase: 124446602.
  L-Leucine <=> 4-Methyl-2-oxopentanoate. L-Leucine + 2-Oxoglutarate <=> 4-Methyl-2-oxopentanoate + L-Glutamate (R01090, EC 2.6.1.42). Catalysed by branched-chain amino acid aminotransferase: 124457163, 124457164, 124457792.
  Butanoyl-CoA <=> Crotonoyl-CoA. Butanoyl-CoA + FAD <=> FADH2 + Crotonoyl-CoA (R01175, EC 1.3.3.6, 1.3.8.1, 1.3.8.7). Catalysed by acyl-CoA oxidase: 124434946, 124438918, 124452833; butyryl-CoA dehydrogenase: 124435226; acyl-CoA dehydrogenase: 124439515; short-chain 2-methylacyl-CoA dehydrogenase: 124443586.
  alpha-D-Glucose <=> beta-D-Glucose (R01602, EC 5.1.3.3). Catalysed by aldose 1-epimerase: 124441270.
  beta-D-Glucose <=> beta-D-Glucose 6-phosphate. ATP + beta-D-Glucose <=> ADP + beta-D-Glucose 6-phosphate (R01600, EC 2.7.1.1). Catalysed by hexokinase: 124445024.
  beta-D-Glucose <=> beta-D-Glucose 6-phosphate. beta-D-Glucose + ADP <=> beta-D-Glucose 6-phosphate + AMP (R09086, EC 2.7.1.147). Catalysed by ADP-dependent glucokinase: 124454711.
  alpha-D-Glucose <=> alpha-D-Glucose 6-phosphate. ATP + alpha-D-Glucose <=> ADP + alpha-D-Glucose 6-phosphate (R01786, EC 2.7.1.1). Catalysed by hexokinase: 124445024.
  (S)-3-Hydroxybutanoyl-CoA <=> Acetoacetyl-CoA. (S)-3-Hydroxybutanoyl-CoA + NAD+ <=> Acetoacetyl-CoA + NADH + H+ (R01975, EC 1.1.1.35). Catalysed by 3-hydroxyacyl-CoA dehydrogenase: 124459603.
  2-Hexaprenyl-3-methyl-5-hydroxy-6-methoxy-1,4-benzoquinone <=> Ubiquinone-6. 2-Hexaprenyl-3-methyl-5-hydroxy-6-methoxy-1,4-benzoquinone + S-Adenosyl-L-methionine <=> Ubiquinone-6 + S-Adenosyl-L-homocysteine (R02175, EC 2.1.1.64). Catalysed by polyprenyldihydroxybenzoate methyltransferase / 3-demethylubiquinol 3-O-methyltransferase: 124450633.
  Bilirubin <=> Bilirubin beta-diglucuronide. 2 UDP-glucuronate + Bilirubin <=> 2 UDP + Bilirubin beta-diglucuronide (R02389, EC 2.4.1.17). Catalysed by glucuronosyltransferase: 124445309, 124445310.
  Bilirubin beta-diglucuronide <=> D-Urobilinogen. Bilirubin beta-diglucuronide + 2 H2O + 3 Reduced acceptor <=> D-Urobilinogen + 2 D-Glucuronate + 3 Acceptor (R04979, EC 3.2.1.31). Catalysed by beta-glucuronidase: 124434445, 124434446.
  Prunasin <=> Mandelonitrile. Prunasin + H2O <=> Mandelonitrile + D-Glucose (R02558, EC 3.2.1.21). Catalysed by beta-glucosidase: 124446752.
  Long-chain acyl-CoA <=> Long-chain fatty acid. Long-chain acyl-CoA + H2O <=> Long-chain fatty acid + CoA (R09450, EC 3.1.2.2). Catalysed by acyl-coenzyme A thioesterase 7: 124444608.
  Long-chain acyl-CoA <=> Long-chain alcohol. Long-chain acyl-CoA + 2 NADPH + 2 H+ <=> Long-chain alcohol + 2 NADP+ + CoA (R10104, EC 1.2.1.84). Catalysed by alcohol-forming fatty acyl-CoA reductase: 124457481.
  Prunasin <=> Amygdalin. Prunasin + D-Glucose <=> Amygdalin + H2O (R02985, EC 3.2.1.21). Catalysed by beta-glucosidase: 124446752.
  (S)-3-Hydroxybutanoyl-CoA <=> Crotonoyl-CoA. (S)-3-Hydroxybutanoyl-CoA <=> Crotonoyl-CoA + H2O (R03026, EC 4.2.1.17). Catalysed by enoyl-CoA hydratase: 124447800; enoyl-CoA hydratase / long-chain 3-hydroxyacyl-CoA dehydrogenase: 124450357.
  (S)-2-Methylbutanoyl-CoA <=> 2-Methylbut-2-enoyl-CoA. (S)-2-Methylbutanoyl-CoA + Acceptor <=> 2-Methylbut-2-enoyl-CoA + Reduced acceptor (R03172, EC 1.3.8.1, 1.3.8.5, 1.3.8.7). Catalysed by butyryl-CoA dehydrogenase: 124435226; acyl-CoA dehydrogenase: 124439515; short-chain 2-methylacyl-CoA dehydrogenase: 124443586.
  Links (S)-2-Methylbutanoyl-CoA and CoA. (S)-2-Methylbutanoyl-CoA + Enzyme N6-(dihydrolipoyl)lysine <=> CoA + [Dihydrolipoyllysine-residue (2-methylpropanoyl)transferase] S-(2-methylbutanoyl)dihydrolipoyllysine (R03174, EC 2.3.1.168). Catalysed by 2-oxoisovalerate dehydrogenase E2 component (dihydrolipoyl transacylase): 124444864.
  5-Phosphoribosylamine <=> 5'-Phosphoribosylglycinamide. ATP + 5-Phosphoribosylamine + Glycine <=> ADP + Orthophosphate + 5'-Phosphoribosylglycinamide (R04144, EC 6.3.4.13). Catalysed by phosphoribosylamine--glycine ligase / phosphoribosylglycinamide formyltransferase / phosphoribosylformylglycinamidine cyclo-ligase: 124443189.
  5'-Phosphoribosylglycinamide <=> 5'-Phosphoribosyl-N-formylglycinamide. 10-Formyltetrahydrofolate + 5'-Phosphoribosylglycinamide <=> Tetrahydrofolate + 5'-Phosphoribosyl-N-formylglycinamide (R04325, EC 2.1.2.2). Catalysed by phosphoribosylamine--glycine ligase / phosphoribosylglycinamide formyltransferase / phosphoribosylformylglycinamidine cyclo-ligase: 124443189.
  5'-Phosphoribosyl-N-formylglycinamide <=> 2-(Formamido)-N1-(5'-phosphoribosyl)acetamidine. ATP + 5'-Phosphoribosyl-N-formylglycinamide + L-Glutamine + H2O <=> ADP + Orthophosphate + 2-(Formamido)-N1-(5'-phosphoribosyl)acetamidine + L-Glutamate (R04463, EC 6.3.5.3). Catalysed by phosphoribosylformylglycinamidine synthase: 124445323.
  2-(Formamido)-N1-(5'-phosphoribosyl)acetamidine <=> Aminoimidazole ribotide. ATP + 2-(Formamido)-N1-(5'-phosphoribosyl)acetamidine <=> ADP + Orthophosphate + Aminoimidazole ribotide (R04208, EC 6.3.3.1). Catalysed by phosphoribosylamine--glycine ligase / phosphoribosylglycinamide formyltransferase / phosphoribosylformylglycinamidine cyclo-ligase: 124443189.
  1-(5-Phospho-D-ribosyl)-5-amino-4-imidazolecarboxylate <=> Aminoimidazole ribotide. 1-(5-Phospho-D-ribosyl)-5-amino-4-imidazolecarboxylate <=> Aminoimidazole ribotide + CO2 (R04209, EC 4.1.1.21). Catalysed by phosphoribosylaminoimidazole carboxylase / phosphoribosylaminoimidazole-succinocarboxamide synthase: 124446730.
  1-(5-Phospho-D-ribosyl)-5-amino-4-imidazolecarboxylate <=> 1-(5'-Phosphoribosyl)-5-amino-4-(N-succinocarboxamide)-imidazole. ATP + 1-(5-Phospho-D-ribosyl)-5-amino-4-imidazolecarboxylate + L-Aspartate <=> ADP + Orthophosphate + 1-(5'-Phosphoribosyl)-5-amino-4-(N-succinocarboxamide)-imidazole (R04591, EC 6.3.2.6). Catalysed by phosphoribosylaminoimidazole carboxylase / phosphoribosylaminoimidazole-succinocarboxamide synthase: 124446730.
  1-(5'-Phosphoribosyl)-5-amino-4-(N-succinocarboxamide)-imidazole <=> 1-(5'-Phosphoribosyl)-5-amino-4-imidazolecarboxamide. 1-(5'-Phosphoribosyl)-5-amino-4-(N-succinocarboxamide)-imidazole <=> Fumarate + 1-(5'-Phosphoribosyl)-5-amino-4-imidazolecarboxamide (R04559, EC 4.3.2.2). Catalysed by adenylosuccinate lyase: 124447873.
  1-(5'-Phosphoribosyl)-5-amino-4-imidazolecarboxamide <=> 1-(5'-Phosphoribosyl)-5-formamido-4-imidazolecarboxamide. 10-Formyltetrahydrofolate + 1-(5'-Phosphoribosyl)-5-amino-4-imidazolecarboxamide <=> Tetrahydrofolate + 1-(5'-Phosphoribosyl)-5-formamido-4-imidazolecarboxamide (R04560, EC 2.1.2.3). Catalysed by phosphoribosylaminoimidazolecarboxamide formyltransferase / IMP cyclohydrolase: 124440067.
  (2S,3S)-3-Hydroxy-2-methylbutanoyl-CoA <=> 2-Methylacetoacetyl-CoA. (2S,3S)-3-Hydroxy-2-methylbutanoyl-CoA + NAD+ <=> 2-Methylacetoacetyl-CoA + NADH + H+ (R04203, EC 1.1.1.178, 1.1.1.35). Catalysed by 3-hydroxyacyl-CoA dehydrogenase: 124459603; 3-hydroxyacyl-CoA dehydrogenase / 3-hydroxy-2-methylbutyryl-CoA dehydrogenase: 124447390.
  (2S,3S)-3-Hydroxy-2-methylbutanoyl-CoA <=> 2-Methylbut-2-enoyl-CoA. (2S,3S)-3-Hydroxy-2-methylbutanoyl-CoA <=> 2-Methylbut-2-enoyl-CoA + H2O (R04204, EC 4.2.1.17). Catalysed by enoyl-CoA hydratase: 124447800; enoyl-CoA hydratase / long-chain 3-hydroxyacyl-CoA dehydrogenase: 124450357.
  1,7-Dimethylxanthine <=> 1,7-Dimethyluric acid. 1,7-Dimethylxanthine + Oxygen + H2O <=> 1,7-Dimethyluric acid + Hydrogen peroxide (R07977, EC 1.17.3.2). Catalysed by xanthine dehydrogenase/oxidase: 124443144.
  alpha-D-Glucose <=> alpha-D-Glucose 6-phosphate. alpha-D-Glucose + ADP <=> alpha-D-Glucose 6-phosphate + AMP (R09085, EC 2.7.1.147). Catalysed by ADP-dependent glucokinase: 124454711.
  Very-long-chain (3R)-3-hydroxyacyl-CoA <=> Very-long-chain 3-oxoacyl-CoA. Very-long-chain (3R)-3-hydroxyacyl-CoA + NADP+ <=> Very-long-chain 3-oxoacyl-CoA + NADPH + H+ (R10826, EC 1.1.1.330). Catalysed by 17beta-estradiol 17-dehydrogenase / very-long-chain 3-oxoacyl-CoA reductase: 124452735.
  Very-long-chain (3R)-3-hydroxyacyl-CoA <=> Very-long-chain trans-2,3-dehydroacyl-CoA. Very-long-chain (3R)-3-hydroxyacyl-CoA <=> Very-long-chain trans-2,3-dehydroacyl-CoA + H2O (R10827, EC 4.2.1.134). Catalysed by very-long-chain (3R)-3-hydroxyacyl-CoA dehydratase: 124457886.
  Very-long-chain trans-2,3-dehydroacyl-CoA <=> Very-long-chain acyl-CoA. Very-long-chain acyl-CoA + NADP+ <=> Very-long-chain trans-2,3-dehydroacyl-CoA + NADPH + H+ (R10828, EC 1.3.1.93). Catalysed by very-long-chain enoyl-CoA reductase: 124442083.
  UDP-glucose <=> D-Glucose 1-phosphate. UDP-glucose + H2O <=> UMP + D-Glucose 1-phosphate (R00287, EC 3.6.1.9). Catalysed by ectonucleotide pyrophosphatase/phosphodiesterase family member 1/3: 124439606.
  UDP-glucose <=> D-Glucose 1-phosphate. UTP + D-Glucose 1-phosphate <=> Diphosphate + UDP-glucose (R00289, EC 2.7.7.9). Catalysed by UTP--glucose-1-phosphate uridylyltransferase: 124442976, 124442984, 124442985.
  UDP-glucose <=> Amylose. UDP-glucose + Amylose <=> UDP + Amylose (R00292, EC 2.4.1.11). Catalysed by glycogen synthase: 124454524; glycogenin: 124441486, 124446237, 124451342.
  D-Fructose <=> D-Fructose 6-phosphate. ATP + D-Fructose <=> ADP + D-Fructose 6-phosphate (R00760, EC 2.7.1.1, 2.7.1.4). Catalysed by hexokinase: 124445024; fructokinase: 124444644.
  Sucrose <=> D-Fructose. Sucrose + H2O <=> D-Fructose + D-Glucose (R00801, EC 3.2.1.20). Catalysed by maltase-glucoamylase: 124452282; lysosomal alpha-glucosidase: 124436700, 124436776, 124440224, 124455773.
  (S)-3-Methyl-2-oxopentanoic acid + Enzyme N6-(lipoyl)lysine <=> [Dihydrolipoyllysine-residue (2-methylpropanoyl)transferase] S-(2-methylbutanoyl)dihydrolipoyllysine + CO2 (R04225, EC 1.2.4.4). Catalysed by 2-oxoisovalerate dehydrogenase E1 component subunit alpha: 124441978; 2-oxoisovalerate dehydrogenase E1 component subunit beta: 124441930.
  Enzyme N6-(dihydrolipoyl)lysine + NAD+ <=> Enzyme N6-(lipoyl)lysine + NADH + H+ (R07618, EC 1.8.1.4). Catalysed by dihydrolipoyl dehydrogenase: 124445064.

[Other genes on the map]
  124440752: Golgi-resident PAP phosphatase [K15759; EC 3.1.3.7]
  124440256: glucosinolate gamma-glutamyl hydrolase [K22314; EC 3.4.19.16]

[Modules complete in this genome]
  C5 isoprenoid biosynthesis, mevalonate pathway (M00095)
